One subsystem of GCA_900537995.1 (dienerlab/2026_strain_course), a genome-scale metabolic model of an organism or community that the file does not name: 4 reactions and 6 genes.

1. L-Glutamate:NAD+ oxidoreductase (deaminating), EC 1.4.1.3
   H2O + NAD + L-Glutamate <-> H+ + NH3 + 2-Oxoglutarate + NADH  (cytosol)
   Genes: LR027880_1_326

2. Glutaconyl-1-CoA carboxy-lyase, EC 1.3.8.6
   Glutaconyl-1-CoA -> CO2 + Crotonyl-CoA  (cytosol)
   Genes: LR027880_1_2070 or LR027880_1_615

3. Butyryl-CoA dehydrogenase (Etf complex), EC 1.3.1.109
   2 NADH + Crotonyl-CoA + 2 Oxidizedferredoxin -> 2 NAD + Butyryl-CoA + 2 Reducedferredoxin  (cytosol)
   Genes: LR027880_1_616 or LR027880_1_617

4. Butanoyl-CoA:acetate CoA-transferase, EC 2.8.3.8
   Acetate + Butyryl-CoA <-> Acetyl-CoA + Butyrate  (cytosol)
   Genes: LR027880_1_397

Subsystem: L-glutamate degradation XI (reductive Stickland reaction)